Penicillin and cephalosporin biosynthesis in Achromobacter xylosoxidans (strain A8)
Subsystem of Path2Models BMID000000141388, a genome-scale metabolic model of Achromobacter xylosoxidans (strain A8). It holds 3 reactions and 6 genes.
The model assigns no subsystems; reactions are grouped by the KEGG pathway of their KEGG reaction, so a group may be only a fragment of its pathway. Arrows are two-way because the pipeline did not curate directions.

- H2O + penicillin <=> 6-aminopenicillanic acid zwitterion + fatty acid anion in the intracellular. Penicillin amidohydrolase (EC 3.5.1.11), encoded by AXYL_02559 or AXYL_03137 or MetaCyc_GJUB_2559_MONOMER.
- H2O + penicillin <=> penicilloic acid in the intracellular. Penicillin hydrolase (EC 3.5.2.6), encoded by AXYL_04303.
- CoA + L-2-aminoadipate + penicillin <=> isopenicillin N(1-) + H2O + acyl-CoA in the intracellular. Acyl-CoA:isopenicillin N N-acyltransferase (EC 2.3.1.164), encoded by AXYL_01429 or AXYL_01585.